N-glycan metabolism in Homo sapiens
Subsystem of blankName (saracardoso/Metabolic_Models), a genome-scale metabolic model of Homo sapiens. It holds 84 reactions and 69 genes.

1. MAR07274, EC 2.4.1.258
   dolichyl-phosphate-D-mannose + G00006 -> dolichyl-phosphate + G10595 + H+  (endoplasmic reticulum)
   Genes: ALG3

2. MAR07261, EC 2.4.1.256
   dolichyl-phosphate + H2O -> dolichol + Pi  (endoplasmic reticulum)
   Genes: ALG10

3. Dolichol Diffusion, Human (Uterus) (MAR00333), EC 3.6.1.43
   dolichol [endoplasmic reticulum] -> dolichol [cytosol] Closed in the default model.

4. MAR07263, EC 2.7.1.108
   CTP + dolichol -> CDP + dolichyl-phosphate + H+  (cytosol)
   Genes: DOLK

5. MAR07264, EC 2.7.8.15
   dolichyl-phosphate + UDP-N-acetylglucosamine -> N-acetyl-D-glucosaminyldiphosphodolichol + UMP  (cytosol)
   Genes: DPAGT1

6. MAR07265, EC 2.4.1.141
   N-acetyl-D-glucosaminyldiphosphodolichol + UDP-N-acetylglucosamine -> H+ + N,N-chitobiosyldiphosphodolichol + UDP  (cytosol)
   Genes: ALG13 or ALG14

7. MAR07266, EC 2.4.1.142
   GDP-mannose + N,N-chitobiosyldiphosphodolichol -> beta-D-mannosyldiacetylchitobiosyldiphosphodolichol + GDP + H+  (cytosol)
   Genes: ALG1

8. MAR07267, EC 2.4.1.132
   beta-D-mannosyldiacetylchitobiosyldiphosphodolichol + GDP-mannose -> alpha-D-mannosyl-beta-D-mannosyl-diacetylchitobiosyldiphosphodolichol + GDP + H+  (cytosol)
   Genes: ALG2

9. MAR07268, EC 2.4.1.257
   alpha-D-mannosyl-beta-D-mannosyl-diacetylchitobiosyldiphosphodolichol + GDP-mannose -> G00005 + GDP + H+  (cytosol)
   Genes: ALG2

10. MAR07269, EC 2.4.1.131
   G00005 + GDP-mannose -> G10526 + GDP + H+  (cytosol)
   Genes: ALG11

11. MAR07270, EC 2.4.1.131
   G10526 + GDP-mannose -> G00006 + GDP + H+  (cytosol)
   Genes: ALG11

12. MAR07271, EC 2.4.1.83
   dolichyl-phosphate + GDP-mannose -> dolichyl-phosphate-D-mannose + GDP  (cytosol)
   Genes: (DPM1 and DPM2 and DPM3) or ALG12

13. UDPglucose:Dolichyl-Phosphate Beta-D-Glucosyltransferase (Liver) (MAR01818), EC 2.4.1.117
   dolichyl-phosphate + UDP-glucose -> UDP + dolichyl-D-glucosyl-phosphate  (cytosol)
   Genes: ALG5
   Evidence: PMID 8280060

14. Dolichyl Beta-D-Glucosyl Phosphate Flippase (Liver) (MAR00316)
   dolichyl-D-glucosyl-phosphate [cytosol] -> dolichyl-D-glucosyl-phosphate [endoplasmic reticulum]
   Evidence: PMID 12137737

15. MAR07279, EC 2.4.1.267
   dolichyl-D-glucosyl-phosphate + G00007 -> dolichyl-phosphate + G10598 + H+  (endoplasmic reticulum)
   Genes: ALG6

16. MAR07278, EC 2.4.1.117
   dolichyl-phosphate + UDP-glucose -> dolichyl-D-glucosyl-phosphate + UDP  (endoplasmic reticulum)
   Genes: ALG5

17. MAR07280, EC 2.4.1.265
   dolichyl-D-glucosyl-phosphate + G10598 -> dolichyl-phosphate + G10599 + H+  (endoplasmic reticulum)
   Genes: ALG8

18. MAR07281, EC 2.4.1.256
   dolichyl-D-glucosyl-phosphate + G10599 -> (Glc)3 (GlcNAc)2 (Man)9 (PP-Dol)1 + dolichyl-phosphate + H+  (endoplasmic reticulum)
   Genes: ALG10 or ALG10B or ALG8

19. MAR07285, EC 2.4.99.18
   (Glc)3 (GlcNAc)2 (Man)9 (PP-Dol)1 + [protein]-L-asparagine -> (alpha-D-Glucosyl)3-(alpha-D-mannosyl)8-beta-D-mannosyl-diacetylchitobiosyl-L-asparagine (protein) + dolichyl-diphosphate + H+  (endoplasmic reticulum)
   Genes: (RPN2 and DAD1 and STT3A and RPN1 and DDOST) or (TUSC3 and RPN2 and DAD1 and STT3B and RPN1 and DDOST)

20. MAR07286, EC 3.2.1.106
   (alpha-D-Glucosyl)3-(alpha-D-mannosyl)8-beta-D-mannosyl-diacetylchitobiosyl-L-asparagine (protein) + H2O -> (alpha-D-Glucosyl)2-(alpha-D-mannosyl)8-beta-D-mannosyl-diacetylchitobiosyl-L-asparagine (protein) + glucose  (endoplasmic reticulum)
   Genes: MOGS

21. MAR07287, EC 3.2.1.84
   (alpha-D-Glucosyl)2-(alpha-D-mannosyl)8-beta-D-mannosyl-diacetylchitobiosyl-L-asparagine (protein) + H2O -> (alpha-D-Glucosyl)-(alpha-D-mannosyl)8-beta-D-mannosyl-diacetylchitobiosyl-L-asparagine (protein) + glucose  (endoplasmic reticulum)
   Genes: GANAB

22. MAR07288
   (alpha-D-Glucosyl)-(alpha-D-mannosyl)8-beta-D-mannosyl-diacetylchitobiosyl-L-asparagine (protein) + H2O -> glucosyl-(alpha-D-mannosyl)7-beta-D-mannosyl-diacetylchitobiosyl-L-asparagine, isoform C (protein) + mannose  (endoplasmic reticulum)

23. MAR07291, EC 3.2.1.113
   glucosyl-(alpha-D-mannosyl)7-beta-D-mannosyl-diacetylchitobiosyl-L-asparagine, isoform C (protein) + H2O -> glucosyl-(alpha-D-mannosyl)6-beta-D-mannosyl-diacetylchitobiosyl-L-asparagine (protein) + mannose  (endoplasmic reticulum)
   Genes: MAN1A1 or MAN1C1 or MAN1B1 or MAN1A2

24. MAR07289, EC 3.2.1.113
   (alpha-D-Glucosyl)-(alpha-D-mannosyl)8-beta-D-mannosyl-diacetylchitobiosyl-L-asparagine (protein) + H2O -> glucosyl-(alpha-D-mannosyl)7-beta-D-mannosyl-diacetylchitobiosyl-L-asparagine, isoform B (protein) + mannose  (endoplasmic reticulum)
   Genes: MAN1A1 or MAN1C1 or MAN1B1 or MAN1A2

25. MAR07292
   glucosyl-(alpha-D-mannosyl)7-beta-D-mannosyl-diacetylchitobiosyl-L-asparagine, isoform B (protein) + H2O -> glucosyl-(alpha-D-mannosyl)6-beta-D-mannosyl-diacetylchitobiosyl-L-asparagine (protein) + mannose  (endoplasmic reticulum) Closed in the default model.

26. MAR07290
   (alpha-D-Glucosyl)-(alpha-D-mannosyl)8-beta-D-mannosyl-diacetylchitobiosyl-L-asparagine (protein) + H2O -> (alpha-D-mannosyl)8-beta-D-mannosyl-diacetylchitobiosyl-L-asparagine (protein) + glucose  (endoplasmic reticulum)

27. MAR07293, EC 3.2.1.113
   (alpha-D-mannosyl)8-beta-D-mannosyl-diacetylchitobiosyl-L-asparagine (protein) + H2O -> (alpha-D-mannosyl)7-beta-D-mannosyl-diacetylchitobiosyl-L-asparagine, isoform B (protein) + mannose  (endoplasmic reticulum)
   Genes: MAN1A1 or MAN1C1 or MAN1B1 or MAN1A2

28. MAR08691
   dolichyl-diphosphate + H2O -> dolichyl-phosphate + H+ + Pi  (endoplasmic reticulum)
   Genes: DOLPP1

29. MAR08692
   dolichyl-D-glucosyl-phosphate + H2O -> dolichyl-phosphate + glucose + H+  (endoplasmic reticulum) Closed in the default model.

30. MAR07275, EC 2.4.1.259
   dolichyl-phosphate-D-mannose + G10595 -> dolichyl-phosphate + G10596 + H+  (endoplasmic reticulum)
   Genes: (DPM1 and DPM2 and DPM3) or ALG9

31. MAR07276, EC 2.4.1.260
   dolichyl-phosphate-D-mannose + G10596 -> dolichyl-phosphate + G10597 + H+  (endoplasmic reticulum)
   Genes: ALG12 or ALG3

32. MAR07277, EC 2.4.1.261
   dolichyl-phosphate-D-mannose + G10597 -> dolichyl-phosphate + G00007 + H+  (endoplasmic reticulum)
   Genes: ALG9

33. MAR07301
   (alpha-D-Glucosyl)3-(alpha-D-mannosyl)8-beta-D-mannosyl-diacetylchitobiosyl-L-asparagine (protein) + 4 H2O -> (alpha-D-mannosyl)7-beta-D-mannosyl-diacetylchitobiosyl-L-asparagine, isoform A (protein) + 3 glucose + mannose  (Golgi apparatus) Closed in the default model.

34. MAR07310, EC 3.2.1.113
   (alpha-D-mannosyl)7-beta-D-mannosyl-diacetylchitobiosyl-L-asparagine, isoform A (protein) + H2O -> (alpha-D-mannosyl)6-beta-D-mannosyl-diacetylchitobiosyl-L-asparagine (protein) (A) + mannose  (Golgi apparatus)
   Genes: MAN1A1 or MAN1C1 or MAN1B1 or MAN1A2

35. MAR07315, EC 3.2.1.113
   (alpha-D-mannosyl)6-beta-D-mannosyl-diacetylchitobiosyl-L-asparagine (protein) (A) + H2O -> (alpha-D-mannosyl)5-beta-D-mannosyl-diacetylchitobiosyl-L-asparagine (protein) (C) + mannose  (Golgi apparatus)
   Genes: MAN1A1 or MAN1C1 or MAN1B1 or MAN1A2

36. MAR07320, EC 3.2.1.113
   (alpha-D-mannosyl)5-beta-D-mannosyl-diacetylchitobiosyl-L-asparagine (protein) (C) + H2O -> (alpha-D-mannosyl)4-beta-D-mannosyl-diacetylchitobiosyl-L-asparagine (protein) + mannose  (Golgi apparatus)
   Genes: MAN1A1 or MAN1C1 or MAN1B1 or MAN1A2

37. MAR07323, EC 2.4.1.101
   (alpha-D-mannosyl)4-beta-D-mannosyl-diacetylchitobiosyl-L-asparagine (protein) + UDP-N-acetylglucosamine -> H+ + nm4masn + UDP  (Golgi apparatus)
   Genes: MGAT1

38. MAR07324, EC 3.2.1.114
   2 H2O + nm4masn -> 2 mannose + nm2masn  (Golgi apparatus)
   Genes: MAN2A1 or MAN2A2

39. MAR07325, EC 2.4.1.143
   nm2masn + UDP-N-acetylglucosamine -> H+ + n2m2masn + UDP  (Golgi apparatus)
   Genes: MGAT2

40. MAR07326, EC 2.4.1.144
   n2m2masn + UDP-N-acetylglucosamine -> H+ + n2m2nmasn + UDP  (Golgi apparatus)
   Genes: MGAT3

41. MAR07327, EC 2.4.1.145
   n2m2masn + UDP-N-acetylglucosamine -> G00020 + H+ + UDP  (Golgi apparatus)
   Genes: MGAT4A or MGAT4B or MGAT4C Closed in the default model.

42. MAR07328, EC 2.4.1.155
   G00020 + UDP-N-acetylglucosamine -> G00021 + H+ + UDP  (Golgi apparatus)
   Genes: MGAT5 Closed in the default model.

43. MAR07329, EC 2.4.1.201
   G00021 + UDP-N-acetylglucosamine -> G00022 + H+ + UDP  (Golgi apparatus)
   Genes: MGAT4C
   Evidence: PMID 10570912 Closed in the default model.

44. MAR07332, EC 2.4.1.68
   GDP-L-fucose + n2m2masn -> fn2m2masn + GDP + H+  (Golgi apparatus)
   Genes: FUT8

45. MAR07333, EC 2.4.1.38
   fn2m2masn + 2 UDP-galactose -> 2 H+ + l2fn2m2masn + 2 UDP  (Golgi apparatus)
   Genes: B4GALT1 or B4GALT2 or B4GALT5 or B4GALT3

46. MAR07334, EC 2.4.99.1
   2 CMP-N-acetylneuraminate + l2fn2m2masn -> 2 CMP + 2 H+ + PA6  (Golgi apparatus)
   Genes: ST6GAL1 or ST6GAL2 Closed in the default model.

47. MAR08693, EC 2.4.1.145
   n2m2masn + UDP-N-acetylglucosamine -> H+ + n3m2masn + UDP  (Golgi apparatus)
   Genes: MGAT4A or MGAT4B or MGAT4C Closed in the default model.

48. MAR08694, EC 2.4.1.155
   n3m2masn + UDP-N-acetylglucosamine -> H+ + n4m2masn + UDP  (Golgi apparatus)
   Genes: MGAT5 Closed in the default model.

49. MAR08695
   n4m2masn + UDP-N-acetylglucosamine -> H+ + n5m2masn + UDP  (Golgi apparatus) Closed in the default model.

50. MAR07313, EC 3.2.1.113
   (alpha-D-mannosyl)7-beta-D-mannosyl-diacetylchitobiosyl-L-asparagine, isoform A (protein) + H2O -> (alpha-D-mannosyl)6-beta-D-mannosyl-diacetylchitobiosyl-L-asparagine (protein) (C) + mannose  (Golgi apparatus)
   Genes: MAN1A1 or MAN1C1 or MAN1B1 or MAN1A2

51. MAR07319, EC 3.2.1.113
   (alpha-D-mannosyl)6-beta-D-mannosyl-diacetylchitobiosyl-L-asparagine (protein) (C) + H2O -> (alpha-D-mannosyl)5-beta-D-mannosyl-diacetylchitobiosyl-L-asparagine (protein) (C) + mannose  (Golgi apparatus)
   Genes: MAN1A1 or MAN1C1 or MAN1B1 or MAN1A2

52. MAR07302
   (alpha-D-Glucosyl)2-(alpha-D-mannosyl)8-beta-D-mannosyl-diacetylchitobiosyl-L-asparagine (protein) + 3 H2O -> (alpha-D-mannosyl)7-beta-D-mannosyl-diacetylchitobiosyl-L-asparagine, isoform A (protein) + 2 glucose + mannose  (Golgi apparatus) Closed in the default model.

53. MAR07303
   (alpha-D-Glucosyl)-(alpha-D-mannosyl)8-beta-D-mannosyl-diacetylchitobiosyl-L-asparagine (protein) + 2 H2O -> (alpha-D-mannosyl)7-beta-D-mannosyl-diacetylchitobiosyl-L-asparagine, isoform A (protein) + glucose + mannose  (Golgi apparatus) Closed in the default model.

54. MAR07304
   glucosyl-(alpha-D-mannosyl)7-beta-D-mannosyl-diacetylchitobiosyl-L-asparagine, isoform C (protein) + 2 H2O -> (alpha-D-mannosyl)6-beta-D-mannosyl-diacetylchitobiosyl-L-asparagine (protein) (C) + glucose + mannose  (Golgi apparatus) Closed in the default model.

55. MAR07305
   glucosyl-(alpha-D-mannosyl)7-beta-D-mannosyl-diacetylchitobiosyl-L-asparagine, isoform B (protein) + 2 H2O -> (alpha-D-mannosyl)6-beta-D-mannosyl-diacetylchitobiosyl-L-asparagine (protein) (B2) + glucose + mannose  (Golgi apparatus)

56. MAR07317, EC 3.2.1.113
   (alpha-D-mannosyl)6-beta-D-mannosyl-diacetylchitobiosyl-L-asparagine (protein) (B2) + H2O -> (alpha-D-mannosyl)5-beta-D-mannosyl-diacetylchitobiosyl-L-asparagine (protein) (B1) + mannose  (Golgi apparatus)
   Genes: MAN1A1 or MAN1C1 or MAN1B1 or MAN1A2

57. MAR07321, EC 3.2.1.113
   (alpha-D-mannosyl)5-beta-D-mannosyl-diacetylchitobiosyl-L-asparagine (protein) (B1) + H2O -> (alpha-D-mannosyl)4-beta-D-mannosyl-diacetylchitobiosyl-L-asparagine (protein) + mannose  (Golgi apparatus)
   Genes: MAN1A1 or MAN1C1 or MAN1B1 or MAN1A2

58. MAR07318, EC 3.2.1.113
   (alpha-D-mannosyl)6-beta-D-mannosyl-diacetylchitobiosyl-L-asparagine (protein) (B2) + H2O -> (alpha-D-mannosyl)5-beta-D-mannosyl-diacetylchitobiosyl-L-asparagine (protein) (B2) + mannose  (Golgi apparatus)
   Genes: MAN1A1 or MAN1C1 or MAN1B1 or MAN1A2

59. MAR07322, EC 3.2.1.113
   (alpha-D-mannosyl)5-beta-D-mannosyl-diacetylchitobiosyl-L-asparagine (protein) (B2) + H2O -> (alpha-D-mannosyl)4-beta-D-mannosyl-diacetylchitobiosyl-L-asparagine (protein) + mannose  (Golgi apparatus)
   Genes: MAN1A1 or MAN1C1 or MAN1B1 or MAN1A2

60. MAR07306
   glucosyl-(alpha-D-mannosyl)6-beta-D-mannosyl-diacetylchitobiosyl-L-asparagine (protein) + 2 H2O -> (alpha-D-mannosyl)5-beta-D-mannosyl-diacetylchitobiosyl-L-asparagine (protein) (B1) + glucose + mannose  (Golgi apparatus)

61. MAR07308, EC 3.2.1.113
   (alpha-D-mannosyl)8-beta-D-mannosyl-diacetylchitobiosyl-L-asparagine (protein) + H2O -> (alpha-D-mannosyl)7-beta-D-mannosyl-diacetylchitobiosyl-L-asparagine, isoform A (protein) + mannose  (Golgi apparatus)
   Genes: MAN1A1 or MAN1C1 or MAN1B1 or MAN1A2

62. MAR07309, EC 3.2.1.113
   (alpha-D-mannosyl)8-beta-D-mannosyl-diacetylchitobiosyl-L-asparagine (protein) + H2O -> (alpha-D-mannosyl)7-beta-D-mannosyl-diacetylchitobiosyl-L-asparagine, isoform C (protein) + mannose  (Golgi apparatus)
   Genes: MAN1A1 or MAN1C1 or MAN1B1 or MAN1A2

63. MAR07314, EC 3.2.1.113
   (alpha-D-mannosyl)7-beta-D-mannosyl-diacetylchitobiosyl-L-asparagine, isoform C (protein) + H2O -> (alpha-D-mannosyl)6-beta-D-mannosyl-diacetylchitobiosyl-L-asparagine (protein) (C) + mannose  (Golgi apparatus)
   Genes: MAN1A1 or MAN1C1 or MAN1B1 or MAN1A2

64. MAR07311, EC 3.2.1.113
   (alpha-D-mannosyl)7-beta-D-mannosyl-diacetylchitobiosyl-L-asparagine, isoform B (protein) + H2O -> (alpha-D-mannosyl)6-beta-D-mannosyl-diacetylchitobiosyl-L-asparagine (protein) (B1) + mannose  (Golgi apparatus)
   Genes: MAN1A1 or MAN1C1 or MAN1B1 or MAN1A2

65. MAR07316, EC 3.2.1.113
   (alpha-D-mannosyl)6-beta-D-mannosyl-diacetylchitobiosyl-L-asparagine (protein) (B1) + H2O -> (alpha-D-mannosyl)5-beta-D-mannosyl-diacetylchitobiosyl-L-asparagine (protein) (B1) + mannose  (Golgi apparatus)
   Genes: MAN1A1 or MAN1C1 or MAN1B1 or MAN1A2

66. MAR07312, EC 3.2.1.113
   (alpha-D-mannosyl)7-beta-D-mannosyl-diacetylchitobiosyl-L-asparagine, isoform B (protein) + H2O -> (alpha-D-mannosyl)6-beta-D-mannosyl-diacetylchitobiosyl-L-asparagine (protein) (B2) + mannose  (Golgi apparatus)
   Genes: MAN1A1 or MAN1C1 or MAN1B1 or MAN1A2

67. MAR07580, EC 3.2.1.51
   H2O + PA6 -> 6-deoxy-L-galactose + de-Fuc form of PA6  (extracellular)
   Genes: FUCA2 or FUCA1

68. MAR07582, EC 3.2.1.51
   H2O + PA6 -> 6-deoxy-L-galactose + de-Fuc form of PA6  (lysosome)
   Genes: FUCA2 or FUCA1

69. MAR07574, EC 3.5.1.26
   de-Fuc form of PA6 + H2O -> [protein]-L-asparagine + de-Fuc form of PA6 (wo peptide linkage)  (lysosome)
   Genes: AGA

70. MAR07575, EC 3.2.1.96
   de-Fuc form of PA6 (wo peptide linkage) + H2O -> de-Fuc, GlcNAc removed PA6 (wo peptide linkage) + N-acetylglucosamine  (lysosome)
   Genes: ENGASE

71. MAR07576, EC 3.4.16.5, 3.2.1.18, 3.2.1.23
   de-Fuc, GlcNAc removed PA6 (wo peptide linkage) + 2 H2O -> l2n2m2mn + 2 N-acetylneuraminate  (lysosome)
   Genes: CTSA or NEU2 or NEU3 or GLB1 or NEU4 or NEU1

72. MAR07577, EC 3.1.6.4, 3.2.1.18, 3.2.1.23, 3.4.16.5
   2 H2O + l2n2m2mn -> 2 galactose + n2m2mn  (lysosome)
   Genes: CTSA and GALNS and GLB1 and NEU1

73. MAR07578, EC 3.2.1.52
   2 H2O + n2m2mn -> (alpha-D-mannosyl)2-beta-D-mannosyl-N-acetylglucosamine + 2 N-acetylglucosamine  (lysosome)
   Genes: HEXB or HEXD or HEXA

74. MAR07428, EC 3.2.1.24
   (alpha-D-mannosyl)2-beta-D-mannosyl-N-acetylglucosamine + 2 H2O -> beta-1,4-mannose-N-acetylglucosamine + 2 mannose  (lysosome)
   Genes: MAN2B2 or MAN2B1 or MAN2C1

75. MAR07429, EC 3.2.1.25
   beta-1,4-mannose-N-acetylglucosamine + H2O -> mannose + N-acetylglucosamine  (lysosome)
   Genes: MANBA

76. MAR07585, EC 3.5.1.26
   H2O + n2m2nmasn -> [protein]-L-asparagine + n2m2nm  (lysosome)
   Genes: AGA

77. MAR07586
   H2O + n2m2nm -> n2m2nmn + N-acetylglucosamine  (lysosome)
   Genes: ENGASE

78. MAR07587, EC 3.2.1.52
   3 H2O + n2m2nmn -> (alpha-D-mannosyl)2-beta-D-mannosyl-N-acetylglucosamine + 3 N-acetylglucosamine  (lysosome)
   Genes: HEXB or HEXD or HEXA

79. MAR01532, EC 2.5.1.10
   PPi + trans,trans,cis-geranyl-geranyl-pp <-> dimethylallyl-PP + farnesyl-PP  (cytosol)
   Genes: GGPS1 or FDPS
   Evidence: PMID 9741684, 9054372

80. Farnesyltranstransferase (Trans, Trans, Cis-Geranylgeranyl Diphosphate-Generating) (MAR11409), EC 6.3.2.17
   farnesyl-PP + isopentenyl-pPP -> PPi + trans,trans,cis-geranyl-geranyl-pp  (cytosol) Closed in the default model.

81. MAR07254, EC 2.5.1.87
   16 isopentenyl-pPP + trans,trans,cis-geranyl-geranyl-pp -> dehydrodolichol-diphosphate + 16 PPi  (cytosol)
   Genes: DHDDS

82. MAR07258
   dehydrodolichol-diphosphate + H2O -> dehydrodolichol-phosphate + H+ + Pi  (cytosol)

83. MAR07259
   dehydrodolichol-phosphate + H2O -> dehydrodolichol + Pi  (cytosol)

84. MAR07260
   dehydrodolichol + H+ + NADPH -> dolichol + NADP+  (cytosol)